149 (SBRG/bigg_models): Transport, Inner Membrane (part 1 of 2)
Organism: an organism or community that the file does not name
324 reactions and 239 genes.

1. 1,2 diacylglycerol transport via flipping (periplasm to cytoplasm, n-C12:0) (12DGR120tipp)
   1,2-Diacyl-sn-glycerol (didodecanoyl, n-C12:0) [periplasm] → 1,2-Diacyl-sn-glycerol (didodecanoyl, n-C12:0) [cytosol]

2. 1,2 diacylglycerol transport via flipping (periplasm to cytoplasm, n-C14:0) (12DGR140tipp)
   1,2-Diacyl-sn-glycerol (ditetradecanoyl, n-C14:0) [periplasm] → 1,2-Diacyl-sn-glycerol (ditetradecanoyl, n-C14:0) [cytosol]

3. 1,2 diacylglycerol transport via flipping (periplasm to cytoplasm, n-C14:1) (12DGR141tipp)
   1,2-Diacyl-sn-glycerol (ditetradec-7-enoyl, n-C14:1) [periplasm] → 1,2-Diacyl-sn-glycerol (ditetradec-7-enoyl, n-C14:1) [cytosol]

4. 1,2 diacylglycerol transport via flipping (periplasm to cytoplasm, n-C16:0) (12DGR160tipp)
   1,2-Diacyl-sn-glycerol (dihexadecanoyl, n-C16:0) [periplasm] → 1,2-Diacyl-sn-glycerol (dihexadecanoyl, n-C16:0) [cytosol]

5. 1,2 diacylglycerol transport via flipping (periplasm to cytoplasm, n-C16:1) (12DGR161tipp)
   1,2-Diacyl-sn-glycerol (dihexadec-9-enoyl, n-C16:1) [periplasm] → 1,2-Diacyl-sn-glycerol (dihexadec-9-enoyl, n-C16:1) [cytosol]

6. 1,2 diacylglycerol transport via flipping (periplasm to cytoplasm, n-C18:0) (12DGR180tipp)
   1,2-Diacyl-sn-glycerol (dioctadecanoyl, n-C18:0) [periplasm] → 1,2-Diacyl-sn-glycerol (dioctadecanoyl, n-C18:0) [cytosol]

7. 1,2 diacylglycerol transport via flipping (periplasm to cytoplasm, n-C18:1) (12DGR181tipp)
   1,2-Diacyl-sn-glycerol (dioctadec-11-enoyl, n-C18:1) [periplasm] → 1,2-Diacyl-sn-glycerol (dioctadec-11-enoyl, n-C18:1) [cytosol]

8. (R)-Propane-1,2-diol facilitated transport (periplasm) (12PPDRtpp)
   (R)-Propane-1,2-diol [periplasm] ⇌ (R)-Propane-1,2-diol [cytosol]

9. (S)-Propane-1,2-diol facilitated transport (periplasm) (12PPDStpp)
   (S)-Propane-1,2-diol [periplasm] ⇌ (S)-Propane-1,2-diol [cytosol]

10. 1,4-alpha-D-glucan transport via ABC system (periplasm) (14GLUCANabcpp)
   ATP [cytosol] + H2O [cytosol] + 1,4-alpha-D-glucan [periplasm] → ADP [cytosol] + 1,4-alpha-D-glucan [cytosol] + H+ [cytosol] + Phosphate [cytosol]
   Genes: ECSP_5112 and ECSP_5111 and ECSP_5110 and ECSP_5113

11. 2,3-diaminopropionate transport in via proton symport (23DAPPAt2pp)
   H+ [periplasm] + 2,3-diaminopropionate [periplasm] → H+ [cytosol] + 2,3-diaminopropionate [cytosol]

12. 2-Acyl-sn-glycero-3-phosphatidate (n-C12:0) transporter via facilitated diffusion (periplasm) (2AGPA120tipp)
   2-dodecanoyl-sn-glycerol 3-phosphate [periplasm] → 2-dodecanoyl-sn-glycerol 3-phosphate [cytosol]
   Genes: ECSP_3788

13. 2-Acyl-sn-glycero-3-phosphatidate (n-C14:0) transporter via facilitated diffusion (periplasm) (2AGPA140tipp)
   2-tetradecanoyl-sn-glycerol 3-phosphate [periplasm] → 2-tetradecanoyl-sn-glycerol 3-phosphate [cytosol]
   Genes: ECSP_3788

14. 2-Acyl-sn-glycero-3-phosphatidate (n-C14:1) transporter via facilitated diffusion (periplasm) (2AGPA141tipp)
   2-tetradec-7-enoyl-sn-glycerol 3-phosphate [periplasm] → 2-tetradec-7-enoyl-sn-glycerol 3-phosphate [cytosol]
   Genes: ECSP_3788

15. 2-Acyl-sn-glycero-3-phosphatidate (n-C16:0) transporter via facilitated diffusion (periplasm) (2AGPA160tipp)
   2-hexadecanoyl-sn-glycerol 3-phosphate [periplasm] → 2-hexadecanoyl-sn-glycerol 3-phosphate [cytosol]
   Genes: ECSP_3788

16. 2-Acyl-sn-glycero-3-phosphatidate (n-C16:1) transporter via facilitated diffusion (periplasm) (2AGPA161tipp)
   2-hexadec-9-enoyl-sn-glycerol 3-phosphate [periplasm] → 2-hexadec-9-enoyl-sn-glycerol 3-phosphate [cytosol]
   Genes: ECSP_3788

17. 2-Acyl-sn-glycero-3-phosphatidate (n-C18:0) transporter via facilitated diffusion (periplasm) (2AGPA180tipp)
   2-octadecanoyl-sn-glycerol 3-phosphate [periplasm] → 2-octadecanoyl-sn-glycerol 3-phosphate [cytosol]
   Genes: ECSP_3788

18. 2-Acyl-sn-glycero-3-phosphatidate (n-C18:1) transporter via facilitated diffusion (periplasm) (2AGPA181tipp)
   2-octadec-11-enoyl-sn-glycerol 3-phosphate [periplasm] → 2-octadec-11-enoyl-sn-glycerol 3-phosphate [cytosol]
   Genes: ECSP_3788

19. 2-Acyl-sn-glycero-3-phosphoethanolamine (n-C12:0) transporter via facilitated diffusion (periplasm) (2AGPE120tipp)
   2-Acyl-sn-glycero-3-phosphoethanolamine (n-C12:0) [periplasm] → 2-Acyl-sn-glycero-3-phosphoethanolamine (n-C12:0) [cytosol]
   Genes: ECSP_3788

20. 2-Acyl-sn-glycero-3-phosphoethanolamine (n-C14:0) transporter via facilitated diffusion (periplasm) (2AGPE140tipp)
   2-Acyl-sn-glycero-3-phosphoethanolamine (n-C14:0) [periplasm] → 2-Acyl-sn-glycero-3-phosphoethanolamine (n-C14:0) [cytosol]
   Genes: ECSP_3788

21. 2-Acyl-sn-glycero-3-phosphoethanolamine (n-C14:1) transporter via facilitated diffusion (periplasm) (2AGPE141tipp)
   2-Acyl-sn-glycero-3-phosphoethanolamine (n-C14:1) [periplasm] → 2-Acyl-sn-glycero-3-phosphoethanolamine (n-C14:1) [cytosol]
   Genes: ECSP_3788

22. 2-Acyl-sn-glycero-3-phosphoethanolamine (n-C16:0) transporter via facilitated diffusion (periplasm) (2AGPE160tipp)
   2-Acyl-sn-glycero-3-phosphoethanolamine (n-C16:0) [periplasm] → 2-Acyl-sn-glycero-3-phosphoethanolamine (n-C16:0) [cytosol]
   Genes: ECSP_3788

23. 2-Acyl-sn-glycero-3-phosphoethanolamine (n-C16:1) transporter via facilitated diffusion (periplasm) (2AGPE161tipp)
   2-Acyl-sn-glycero-3-phosphoethanolamine (n-C16:1) [periplasm] → 2-Acyl-sn-glycero-3-phosphoethanolamine (n-C16:1) [cytosol]
   Genes: ECSP_3788

24. 2-Acyl-sn-glycero-3-phosphoethanolamine (n-C18:0) transporter via facilitated diffusion (periplasm) (2AGPE180tipp)
   2-Acyl-sn-glycero-3-phosphoethanolamine (n-C18:0) [periplasm] → 2-Acyl-sn-glycero-3-phosphoethanolamine (n-C18:0) [cytosol]
   Genes: ECSP_3788

25. 2-Acyl-sn-glycero-3-phosphoethanolamine (n-C18:1) transporter via facilitated diffusion (periplasm) (2AGPE181tipp)
   2-Acyl-sn-glycero-3-phosphoethanolamine (n-C18:1) [periplasm] → 2-Acyl-sn-glycero-3-phosphoethanolamine (n-C18:1) [cytosol]
   Genes: ECSP_3788

26. 2-Acyl-sn-glycero-3-phosphoglycerol (n-C12:0) transporter via facilitated diffusion (periplasm) (2AGPG120tipp)
   2-Acyl-sn-glycero-3-phosphoglycerol (n-C12:0) [periplasm] → 2-Acyl-sn-glycero-3-phosphoglycerol (n-C12:0) [cytosol]
   Genes: ECSP_3788

27. 2-Acyl-sn-glycero-3-phosphoglycerol (n-C14:0) transporter via facilitated diffusion (periplasm) (2AGPG140tipp)
   2-Acyl-sn-glycero-3-phosphoglycerol (n-C14:0) [periplasm] → 2-Acyl-sn-glycero-3-phosphoglycerol (n-C14:0) [cytosol]
   Genes: ECSP_3788

28. 2-Acyl-sn-glycero-3-phosphoglycerol (n-C14:1) transporter via facilitated diffusion (periplasm) (2AGPG141tipp)
   2-Acyl-sn-glycero-3-phosphoglycerol (n-C14:1) [periplasm] → 2-Acyl-sn-glycero-3-phosphoglycerol (n-C14:1) [cytosol]
   Genes: ECSP_3788

29. 2-Acyl-sn-glycero-3-phosphoglycerol (n-C16:0) transporter via facilitated diffusion (periplasm) (2AGPG160tipp)
   2-Acyl-sn-glycero-3-phosphoglycerol (n-C16:0) [periplasm] → 2-Acyl-sn-glycero-3-phosphoglycerol (n-C16:0) [cytosol]
   Genes: ECSP_3788

30. 2-Acyl-sn-glycero-3-phosphoglycerol (n-C16:1) transporter via facilitated diffusion (periplasm) (2AGPG161tipp)
   2-Acyl-sn-glycero-3-phosphoglycerol (n-C16:1) [periplasm] → 2-Acyl-sn-glycero-3-phosphoglycerol (n-C16:1) [cytosol]
   Genes: ECSP_3788

31. 2-Acyl-sn-glycero-3-phosphoglycerol (n-C18:0) transporter via facilitated diffusion (periplasm) (2AGPG180tipp)
   2-Acyl-sn-glycero-3-phosphoglycerol (n-C18:0) [periplasm] → 2-Acyl-sn-glycero-3-phosphoglycerol (n-C18:0) [cytosol]
   Genes: ECSP_3788

32. 2-Acyl-sn-glycero-3-phosphoglycerol (n-C18:1) transporter via facilitated diffusion (periplasm) (2AGPG181tipp)
   2-Acyl-sn-glycero-3-phosphoglycerol (n-C18:1) [periplasm] → 2-Acyl-sn-glycero-3-phosphoglycerol (n-C18:1) [cytosol]
   Genes: ECSP_3788

33. 3-hydroxypropionate transport via proton symport (periplasm) (3HPPtpp)
   H+ [cytosol] + 3-Hydroxypropanoate [cytosol] → H+ [periplasm] + 3-Hydroxypropanoate [periplasm]

34. 5-Methylthio-D-ribose transport via proton symport (periplasm) (5MTRtpp)
   5-Methylthio-D-ribose [cytosol] + H+ [cytosol] → H+ [periplasm] + 5-Methylthio-D-ribose [periplasm]

35. Acetaldehyde reversible transport (periplasm) (ACALDtpp)
   Acetaldehyde [periplasm] ⇌ Acetaldehyde [cytosol]
   Genes: none (spontaneous)

36. N-Acetyl-D-glucosamine transport via PEP:Pyr PTS  (periplasm) (ACGAptspp)
   N-Acetyl-D-glucosamine [periplasm] + Phosphoenolpyruvate [cytosol] → N-Acetyl-D-glucosamine 6-phosphate [cytosol] + Pyruvate [cytosol]
   Genes: (ECSP_3365 and ECSP_1402 and ECSP_3363 and ECSP_3364) or (ECSP_0726 and ECSP_3363 and ECSP_3364)

37. Pyruvate reversible transport via proton symport (periplasm) (PYRt2rpp)
   Pyruvate [periplasm] + H+ [periplasm] ⇌ H+ [cytosol] + Pyruvate [cytosol]

38. N-acetyl-D-mannosamine transport via PTS  (periplasm) (ACMANAptspp)
   Phosphoenolpyruvate [cytosol] + N-Acetyl-D-mannosamine [periplasm] → N-Acetyl-D-mannosamine 6-phosphate [cytosol] + Pyruvate [cytosol]
   Genes: ECSP_2390 and ECSP_2391 and ECSP_2392 and ECSP_3363 and ECSP_3364

39. N-acetylmuramate transport via PEP:Pyr PTS (periplasm) (ACMUMptspp)
   Phosphoenolpyruvate [cytosol] + N-Acetylmuramate [periplasm] → N-acetylmuramate 6-phosphate [cytosol] + Pyruvate [cytosol]
   Genes: ECSP_3365 and ECSP_3376 and ECSP_3363 and ECSP_3364

40. N-acetylneuraminate proton symport (periplasm) (ACNAMt2pp)
   H+ [periplasm] + N-Acetylneuraminate [periplasm] → N-Acetylneuraminate [cytosol] + H+ [cytosol]
   Genes: ECSP_4193

41. O-Acetyl-L-serine export via facilitated transport (ACSERtpp)
   O-Acetyl-L-serine [cytosol] → O-Acetyl-L-serine [periplasm]
   Genes: ECSP_3524 or ECSP_2018

42. Acetate reversible transport via proton symport (periplasm) (ACt2rpp)
   Acetate [periplasm] + H+ [periplasm] ⇌ Acetate [cytosol] + H+ [cytosol]

43. Na+/Acetate symport (periplasm) (ACt4pp)
   Acetate [periplasm] + Sodium [periplasm] → Acetate [cytosol] + Sodium [cytosol]
   Genes: ECSP_5164

44. Adenine transport via proton symport (reversible) (periplasm) (ADEt2rpp)
   Adenine [periplasm] + H+ [periplasm] ⇌ Adenine [cytosol] + H+ [cytosol]
   Genes: ECSP_4649 or ECSP_4762

45. Adenosine transport in via proton symport (periplasm) (ADNt2pp)
   Adenosine [periplasm] + H+ [periplasm] → Adenosine [cytosol] + H+ [cytosol]
   Genes: ECSP_3936 or ECSP_3342

46. Adenosylcobalamin transport via ABC system (periplasm) (ADOCBLabcpp)
   H2O [cytosol] + Adenosylcobalamin [periplasm] + ATP [cytosol] → Adenosylcobalamin [cytosol] + ADP [cytosol] + H+ [cytosol] + Phosphate [cytosol]
   Genes: ECSP_2278 and ECSP_2276 and ECSP_0159

47. 2-oxoglutarate reversible transport via symport (periplasm) (AKGt2rpp)
   H+ [periplasm] + 2-Oxoglutarate [periplasm] ⇌ 2-Oxoglutarate [cytosol] + H+ [cytosol]
   Genes: ECSP_3534

48. D-alanyl-D-alanine (DalaDala) transport via ABC system (periplasm) (ALAALAabcpp)
   ATP [cytosol] + D-Alanyl-D-alanine [periplasm] + H2O [cytosol] → ADP [cytosol] + H+ [cytosol] + D-Alanyl-D-alanine [cytosol] + Phosphate [cytosol]
   Genes: (ECSP_1972 and ECSP_1971 and ECSP_1970 and ECSP_1969 and ECSP_1968) or (ECSP_4535 and ECSP_4534 and ECSP_4533 and ECSP_4532 and ECSP_4531)

49. L-alanine transport via ABC system (periplasm) (ALAabcpp)
   H2O [cytosol] + L-Alanine [periplasm] + ATP [cytosol] → H+ [cytosol] + L-Alanine [cytosol] + ADP [cytosol] + Phosphate [cytosol]
   Genes: ECSP_4407 and ECSP_4408 and ECSP_4410 and ECSP_4416 and ECSP_4409

50. ALAt2rpp
   L-Alanine [periplasm] + H+ [periplasm] ⇌ H+ [cytosol] + L-Alanine [cytosol]

51. L-alanine transport in via proton symport (periplasm) (ALAt2pp)
   H+ [periplasm] + L-Alanine [periplasm] → H+ [cytosol] + L-Alanine [cytosol]
   Genes: ECSP_5310

52. L-alanine transport in via sodium symport (periplasm) (ALAt4pp)
   Sodium [periplasm] + L-Alanine [periplasm] → Sodium [cytosol] + L-Alanine [cytosol]
   Genes: ECSP_0007

53. Allantoin transport in via proton symport (periplasm) (ALLTNt2rpp)
   H+ [periplasm] + Allantoin [periplasm] ⇌ Allantoin [cytosol] + H+ [cytosol]
   Genes: ECSP_0585

54. Aerobactin transport via ABC system (periplasm) (ARBTNabcpp)
   H2O [cytosol] + Aerobactin [periplasm] + ATP [cytosol] → H+ [cytosol] + ADP [cytosol] + Aerobactin [cytosol] + Phosphate [cytosol]
   Genes: ECSP_0154 and ECSP_0152 and ECSP_0153

55. Arbutin transport via PEP:Pyr PTS (periplasm) (ARBTptspp)
   Phosphoenolpyruvate [cytosol] + Arbutin [periplasm] → Arbutin 6-phosphate [cytosol] + Pyruvate [cytosol]
   Genes: ECSP_3663 and ECSP_3363 and ECSP_3364

56. L-ascorbate transport via PEP:Pyr PTS (periplasm) (ASCBptspp)
   L-Ascorbate [periplasm] + Phosphoenolpyruvate [cytosol] → Pyruvate [cytosol] + L-ascorbate-6-phosphate [cytosol]
   Genes: ECSP_3363 and ECSP_3364 and ECSP_5295 and ECSP_5294 and ECSP_5293

57. L-asparagine transport via ABC system (periplasm) (ASNabcpp)
   H2O [cytosol] + ATP [cytosol] + L-Asparagine [periplasm] → L-Asparagine [cytosol] + ADP [cytosol] + Phosphate [cytosol] + H+ [cytosol]

58. L-asparagine reversible transport via proton symport (periplasm) (ASNt2rpp)
   H+ [periplasm] + L-Asparagine [periplasm] ⇌ H+ [cytosol] + L-Asparagine [cytosol]
   Genes: ECSP_1934

59. Arsenite efflux via ATP hydrolysis (periplasm) (ASO3t8pp), EC 3.6.3.16
   arsenite [cytosol] + H2O [cytosol] + ATP [cytosol] → arsenite [periplasm] + ADP [cytosol] + H+ [cytosol] + Phosphate [cytosol]
   Genes: ECSP_4482

60. L-aspartate transport via ABC system (periplasm) (ASPabcpp), EC 3.6.3.21
   H2O [cytosol] + ATP [cytosol] + L-Aspartate [periplasm] → L-Aspartate [cytosol] + ADP [cytosol] + H+ [cytosol] + Phosphate [cytosol]
   Genes: ECSP_0707 and ECSP_0706 and ECSP_0705 and ECSP_0704

61. ASPt2rpp
   H+ [periplasm] + L-Aspartate [periplasm] ⇌ L-Aspartate [cytosol] + H+ [cytosol]

62. Aspartate transport via proton symport (2 H) (periplasm) (ASPt2_2pp)
   2 H+ [periplasm] + L-Aspartate [periplasm] → L-Aspartate [cytosol] + 2 H+ [cytosol]
   Genes: ECSP_4518

63. L-asparate transport via proton symport (3 H) (periplasm) (ASPt2_3pp)
   3 H+ [periplasm] + L-Aspartate [periplasm] → L-Aspartate [cytosol] + 3 H+ [cytosol]
   Genes: ECSP_5238 or ECSP_5222

64. L-aspartate transport in via proton symport (periplasm) (ASPt2pp)
   H+ [periplasm] + L-Aspartate [periplasm] → L-Aspartate [cytosol] + H+ [cytosol]
   Genes: ECSP_5174

65. Beta-alanine transport in via proton symport (periplasm) (BALAt2pp)
   beta-Alanine [periplasm] + H+ [periplasm] → H+ [cytosol] + beta-Alanine [cytosol]
   Genes: ECSP_5310

66. Biotin transport via proton symport (periplasm) (BTNt2ipp)
   Biotin [periplasm] + H+ [periplasm] → Biotin [cytosol] + H+ [cytosol]

67. Butanesulfonate transport via ABC system (periplasm) (BUTSO3abcpp)
   ATP [cytosol] + butanesulfonate [periplasm] + H2O [cytosol] → butanesulfonate [cytosol] + H+ [cytosol] + ADP [cytosol] + Phosphate [cytosol]
   Genes: (ECSP_1041 and ECSP_1038 and ECSP_1039) or (ECSP_0428 and ECSP_0429 and ECSP_0430)

68. Cobinamide transport via ABC system (uptake, periplasm) (CBIuabcpp), EC 3.6.3.33
   ATP [cytosol] + H2O [cytosol] + Cobinamide [periplasm] → Cobinamide [cytosol] + ADP [cytosol] + Phosphate [cytosol] + H+ [cytosol]
   Genes: ECSP_2278 and ECSP_2276 and ECSP_0159

69. Cob(1)alamin transport via ABC system (periplasm) (CBL1abcpp), EC 3.6.3.33
   ATP [cytosol] + Cob(I)alamin [periplasm] + H2O [cytosol] → H+ [cytosol] + ADP [cytosol] + Phosphate [cytosol] + Cob(I)alamin [cytosol]
   Genes: ECSP_2278 and ECSP_2276 and ECSP_0159

70. L-Cysteinylglycine (Cys-Gly) transport via ABC system (periplasm) (CGLYabcpp)
   H2O [cytosol] + Cys-Gly [periplasm] + ATP [cytosol] → H+ [cytosol] + Cys-Gly [cytosol] + Phosphate [cytosol] + ADP [cytosol]
   Genes: ECSP_4535 and ECSP_4534 and ECSP_4533 and ECSP_4532 and ECSP_4531

71. Choline transport via ABC system (periplasm) (CHLabcpp)
   ATP [cytosol] + Choline [periplasm] + H2O [cytosol] → H+ [cytosol] + Choline [cytosol] + ADP [cytosol] + Phosphate [cytosol]
   Genes: ECSP_3000 and ECSP_3001 and ECSP_3002 and ECSP_3003

72. Choline transport via proton symport (periplasm) (CHLt2pp)
   H+ [periplasm] + Choline [periplasm] → Choline [cytosol] + H+ [cytosol]
   Genes: ECSP_0369 or ECSP_2373

73. Chitobiose transport via PEP:Pyr PTS (periplasm) (CHTBSptspp)
   Phosphoenolpyruvate [cytosol] + N,N'-diacetylchitobiose [periplasm] → diacetylchitobiose-6-phosphate [cytosol] + Pyruvate [cytosol]
   Genes: ECSP_3364

74. CO2 transporter via diffusion (periplasm) (CO2tpp)
   CO2 [periplasm] ⇌ CO2 [cytosol]
   Genes: none (spontaneous)

75. Coprogen transport via ABC system (periplasm) (CPGNabcpp)
   H2O [cytosol] + ATP [cytosol] + coprogen [periplasm] → coprogen [cytosol] + H+ [cytosol] + Phosphate [cytosol] + ADP [cytosol]
   Genes: ECSP_0154 and ECSP_0152 and ECSP_0153

76. L-carnitine transport via ABC system (periplasm) (CRNabcpp)
   ATP [cytosol] + L-Carnitine [periplasm] + H2O [cytosol] → H+ [cytosol] + L-Carnitine [cytosol] + ADP [cytosol] + Phosphate [cytosol]
   Genes: ECSP_3625 and ECSP_3626 and ECSP_3627

77. L-carnitine outward transport (H+ antiport) (CRNt2rpp)
   H+ [periplasm] + L-Carnitine [periplasm] ⇌ L-Carnitine [cytosol] + H+ [cytosol]
   Genes: ECSP_5210

78. Carnitine/butyrobetaine antiporter (periplasm) (CRNt7pp)
   gamma-butyrobetaine [cytosol] + L-Carnitine [periplasm] → gamma-butyrobetaine [periplasm] + L-Carnitine [cytosol]
   Genes: ECSP_0043

79. Cytosine transport in via proton symport (periplasm) (CSNt2pp)
   Cytosine [periplasm] + H+ [periplasm] → Cytosine [cytosol] + H+ [cytosol]
   Genes: ECSP_0398

80. Crotonobetaine transport via ABC system (periplasm) (CTBTabcpp)
   crotonobetaine [periplasm] + H2O [cytosol] + ATP [cytosol] → crotonobetaine [cytosol] + ADP [cytosol] + H+ [cytosol] + Phosphate [cytosol]
   Genes: ECSP_3625 and ECSP_3626 and ECSP_3627

81. Cronobetaine outward transport (H+ antiport) (CTBTt2rpp)
   crotonobetaine [periplasm] + H+ [periplasm] ⇌ H+ [cytosol] + crotonobetaine [cytosol]
   Genes: ECSP_5210

82. Cyanate transport via proton symport (periplasm) (CYNTt2pp)
   H+ [periplasm] + Cyanate [periplasm] → Cyanate [cytosol] + H+ [cytosol]
   Genes: ECSP_0403

83. D-cysteine uptake via ABC system (periplasm) (CYSDabcpp)
   ATP [cytosol] + H2O [cytosol] + D-Cysteine [periplasm] → D-Cysteine [cytosol] + ADP [cytosol] + H+ [cytosol] + Phosphate [cytosol]

84. Cytidine transport in via proton symport (periplasm) (CYTDt2pp)
   H+ [periplasm] + Cytidine [periplasm] → Cytidine [cytosol] + H+ [cytosol]
   Genes: ECSP_3342 or ECSP_3936

85. D-LACt2pp
   H+ [periplasm] + D-Lactate [periplasm] ⇌ H+ [cytosol] + D-Lactate [cytosol]
   Genes: ECSP_4600

86. Deoxyadenosine transport in via proton symport (periplasm) (DADNt2pp)
   H+ [periplasm] + Deoxyadenosine [periplasm] → H+ [cytosol] + Deoxyadenosine [cytosol]
   Genes: ECSP_3936 or ECSP_3342

87. D-alanine transport in via proton symport (periplasm) (DALAt2pp)
   H+ [periplasm] + D-Alanine [periplasm] → H+ [cytosol] + D-Alanine [cytosol]
   Genes: ECSP_5310

88. M-diaminopimelic acid ABC transport (periplasm) (DAPabcpp)
   H2O [cytosol] + ATP [cytosol] + meso-2,6-Diaminoheptanedioate [periplasm] → H+ [cytosol] + ADP [cytosol] + Phosphate [cytosol] + meso-2,6-Diaminoheptanedioate [cytosol]

89. Deoxycytidine transport in via proton symport (periplasm) (DCYTt2pp)
   H+ [periplasm] + Deoxycytidine [periplasm] → H+ [cytosol] + Deoxycytidine [cytosol]
   Genes: ECSP_3342 or ECSP_3936

90. 2-dehydro-3-deoxy-D-gluconate transport via proton symport, reversible (periplasm) (DDGLCNt2rpp)
   H+ [periplasm] + 2-Dehydro-3-deoxy-D-gluconate [periplasm] ⇌ H+ [cytosol] + 2-Dehydro-3-deoxy-D-gluconate [cytosol]
   Genes: ECSP_4972

91. Deoxyguanosine transport in via proton symport (periplasm) (DGSNt2pp)
   Deoxyguanosine [periplasm] + H+ [periplasm] → H+ [cytosol] + Deoxyguanosine [cytosol]
   Genes: ECSP_3936

92. Dihydroxyacetone transport via facilitated diffusion (periplasm) (DHAtpp)
   Dihydroxyacetone [periplasm] ⇌ Dihydroxyacetone [cytosol]

93. Deoxyinosine transport in via proton symport (periplasm) (DINSt2pp)
   H+ [periplasm] + Deoxyinosine [periplasm] → H+ [cytosol] + Deoxyinosine [cytosol]
   Genes: ECSP_3936

94. Dimethyl sulfoxide transport via diffusion (periplasm) (DMSOtpp)
   Dimethyl sulfoxide [periplasm] ⇌ Dimethyl sulfoxide [cytosol]
   Genes: none (spontaneous)

95. D-serine transport in via proton symport (periplasm) (DSERt2pp)
   H+ [periplasm] + D-Serine [periplasm] → D-Serine [cytosol] + H+ [cytosol]
   Genes: ECSP_5310

96. Deoxyuridine transport in via proton symport (periplasm) (DURIt2pp)
   H+ [periplasm] + Deoxyuridine [periplasm] → Deoxyuridine [cytosol] + H+ [cytosol]
   Genes: ECSP_3936 or ECSP_3342

97. Ethanolamine transport in via proton symport (ETHAt2pp)
   H+ [periplasm] + Ethanolamine [periplasm] → H+ [cytosol] + Ethanolamine [cytosol]

98. Ethanesulfonate transport via ABC system (periplasm) (ETHSO3abcpp)
   ATP [cytosol] + H2O [cytosol] + ethanesulfonate [periplasm] → Phosphate [cytosol] + ADP [cytosol] + ethanesulfonate [cytosol] + H+ [cytosol]
   Genes: ECSP_1041 and ECSP_1038 and ECSP_1039

99. Ethanol reversible transport via diffusion (periplasm) (ETOHtrpp)
   Ethanol [periplasm] ⇌ Ethanol [cytosol]
   Genes: none (spontaneous)

100. Fructose-6-phosphate transport via phosphate antiport (periplasm) (F6Pt6_2pp)
   D-Fructose 6-phosphate [periplasm] + 2 Phosphate [cytosol] → 2 Phosphate [periplasm] + D-Fructose 6-phosphate [cytosol]
   Genes: ECSP_4715

101. Formaldehyde transport via diffusion (periplasm) (FALDtpp)
   Formaldehyde [periplasm] ⇌ Formaldehyde [cytosol]
   Genes: none (spontaneous)

102. Enterochelin transport (secretion) (FEENTERtpp)
   Enterochelin [cytosol] + H+ [periplasm] → H+ [cytosol] + Enterochelin [periplasm]
   Genes: ECSP_0645

103. Fructoselysine transport via proton symport (periplasm) (FRULYSt2pp)
   H+ [periplasm] + fructoselysine [periplasm] → fructoselysine [cytosol] + H+ [cytosol]
   Genes: ECSP_4328

104. D-fructuronate transport via proton symport, reversible (periplasm) (FRUURt2rpp)
   H+ [periplasm] + D-Fructuronate [periplasm] ⇌ D-Fructuronate [cytosol] + H+ [cytosol]
   Genes: ECSP_5405

105. Fructose transport via PEP:Pyr PTS (f6p generating) (periplasm) (FRUpts2pp)
   D-Fructose [periplasm] + Phosphoenolpyruvate [cytosol] → Pyruvate [cytosol] + D-Fructose 6-phosphate [cytosol]
   Genes: ECSP_2390 and ECSP_2391 and ECSP_2392 and ECSP_3363 and ECSP_3364

106. D-fructose transport via PEP:Pyr PTS (periplasm) (FRUptspp)
   Phosphoenolpyruvate [cytosol] + D-Fructose [periplasm] → D-Fructose 1-phosphate [cytosol] + Pyruvate [cytosol]
   Genes: ECSP_3045 and ECSP_3047 and ECSP_3363 and ECSP_3364

107. L-fucose transport via proton symport (periplasm) (FUCtpp)
   H+ [periplasm] + L-Fucose [periplasm] ⇌ L-Fucose [cytosol] + H+ [cytosol]
   Genes: ECSP_3753

108. Fumarate transport via proton symport (2 H) (periplasm) (FUMt2_2pp)
   2 H+ [periplasm] + Fumarate [periplasm] → 2 H+ [cytosol] + Fumarate [cytosol]
   Genes: ECSP_4518

109. Fumarate transport via proton symport (3 H) (periplasm) (FUMt2_3pp)
   3 H+ [periplasm] + Fumarate [periplasm] → 3 H+ [cytosol] + Fumarate [cytosol]
   Genes: ECSP_5238 or ECSP_5222 or ECSP_0675

110. Sn-glycerol-3-phosphocholine transport via ABC system (periplasm) (G3PCabcpp)
   H2O [cytosol] + ATP [cytosol] + sn-Glycero-3-phosphocholine [periplasm] → sn-Glycero-3-phosphocholine [cytosol] + ADP [cytosol] + H+ [cytosol] + Phosphate [cytosol]
   Genes: ECSP_4404 and ECSP_4405 and ECSP_4402 and ECSP_4403

111. Sn-glycerol-3-phosphoethanolamine transport via ABC system (periplasm) (G3PEabcpp)
   H2O [cytosol] + sn-Glycero-3-phosphoethanolamine [periplasm] + ATP [cytosol] → H+ [cytosol] + sn-Glycero-3-phosphoethanolamine [cytosol] + ADP [cytosol] + Phosphate [cytosol]
   Genes: ECSP_4404 and ECSP_4405 and ECSP_4402 and ECSP_4403

112. Sn-glycerol-3-phosphoglycerol transport via ABC system (periplasm) (G3PGabcpp)
   H2O [cytosol] + ATP [cytosol] + Glycerophosphoglycerol [periplasm] → Glycerophosphoglycerol [cytosol] + Phosphate [cytosol] + ADP [cytosol] + H+ [cytosol]
   Genes: ECSP_4404 and ECSP_4405 and ECSP_4402 and ECSP_4403

113. Sn-glycerol-3-phosphoethanolamine transport via ABC system (periplasm) (G3PIabcpp)
   H2O [cytosol] + sn-Glycero-3-phospho-1-inositol [periplasm] + ATP [cytosol] → sn-Glycero-3-phospho-1-inositol [cytosol] + ADP [cytosol] + H+ [cytosol] + Phosphate [cytosol]
   Genes: ECSP_4404 and ECSP_4405 and ECSP_4402 and ECSP_4403

114. Sn-glycerol-3-phosphoserine transport via ABC system (periplasm) (G3PSabcpp)
   H2O [cytosol] + Glycerophosphoserine [periplasm] + ATP [cytosol] → ADP [cytosol] + H+ [cytosol] + Glycerophosphoserine [cytosol] + Phosphate [cytosol]
   Genes: ECSP_4404 and ECSP_4405 and ECSP_4402 and ECSP_4403

115. Glucose-6-phosphate transport via phosphate antiport (periplasm) (G6Pt6_2pp)
   2 Phosphate [cytosol] + D-Glucose 6-phosphate [periplasm] → D-Glucose 6-phosphate [cytosol] + 2 Phosphate [periplasm]
   Genes: ECSP_4715

116. L-galactonate transport via proton symport (periplasm) (GALCTNLt2pp)
   H+ [periplasm] + L-Galactonate [periplasm] → L-Galactonate [cytosol] + H+ [cytosol]
   Genes: ECSP_5439

117. D-galactonate transport via proton symport (periplasm) (GALCTNt2pp)
   D-Galactonate [periplasm] + H+ [periplasm] → H+ [cytosol] + D-Galactonate [cytosol]
   Genes: dgoT

118. D-galactarte transport via proton symport, reversible (periplasm) (GALCTt2rpp)
   H+ [periplasm] + D-Galactarate [periplasm] ⇌ H+ [cytosol] + D-Galactarate [cytosol]
   Genes: ECSP_3741 or ECSP_4098

119. Galactitol transport via PEP:Pyr PTS (periplasm) (GALTptspp)
   Phosphoenolpyruvate [cytosol] + Galactitol [periplasm] → Galactitol 1-phosphate [cytosol] + Pyruvate [cytosol]
   Genes: ECSP_2889 and ECSP_2888 and ECSP_2887 and ECSP_3363 and ECSP_3364

120. D-galacturonate transport via proton symport, reversible (periplasm) (GALURt2rpp)
   D-Galacturonate [periplasm] + H+ [periplasm] ⇌ H+ [cytosol] + D-Galacturonate [cytosol]
   Genes: ECSP_4067

121. D-galactose transport via ABC system (periplasm) (GALabcpp), EC 3.6.3.17
   ATP [cytosol] + H2O [cytosol] + D-Galactose [periplasm] → D-Galactose [cytosol] + ADP [cytosol] + Phosphate [cytosol] + H+ [cytosol]
   Genes: (ECSP_3027 and ECSP_3028 and ECSP_3026) or (ECSP_5331 and ECSP_5328 and ECSP_5329 and ECSP_5330)

122. D-galactose transport in via proton symport (periplasm) (GALt2pp)
   H+ [periplasm] + D-Galactose [periplasm] → D-Galactose [cytosol] + H+ [cytosol]
   Genes: ECSP_3914

123. D-Glucosamine 6-phosphate transport via phosphate antiport (periplasm) (GAM6Pt6_2pp)
   D-Glucosamine 6-phosphate [periplasm] + 2 Phosphate [cytosol] → 2 Phosphate [periplasm] + D-Glucosamine 6-phosphate [cytosol]
   Genes: ECSP_4715

124. D-glucosamine transport via PEP:Pyr PTS (periplasm) (GAMptspp)
   D-Glucosamine [periplasm] + Phosphoenolpyruvate [cytosol] → D-Glucosamine 6-phosphate [cytosol] + Pyruvate [cytosol]
   Genes: ECSP_2390 and ECSP_2391 and ECSP_2392 and ECSP_3363 and ECSP_3364

125. D-gluconate transport via proton symport, reversible (periplasm) (GLCNt2rpp)
   H+ [periplasm] + D-Gluconate [periplasm] ⇌ H+ [cytosol] + D-Gluconate [cytosol]
   Genes: ECSP_5405 or ECSP_4391 or ECSP_4365

126. D-glucarate transport via proton symport, reversible (periplasm) (GLCRt2rpp)
   H+ [periplasm] + D-Glucarate [periplasm] ⇌ D-Glucarate [cytosol] + H+ [cytosol]
   Genes: ECSP_4098 or ECSP_3741

127. D-glucuronate transport via proton symport, reversible (periplasm) (GLCURt2rpp)
   H+ [periplasm] + D-Glucuronate [periplasm] ⇌ D-Glucuronate [cytosol] + H+ [cytosol]
   Genes: ECSP_4972 or ECSP_4067

128. D-glucose transport via ABC system (periplasm) (GLCabcpp), EC 3.6.3.17
   H2O [cytosol] + D-Glucose [periplasm] + ATP [cytosol] → D-Glucose [cytosol] + H+ [cytosol] + ADP [cytosol] + Phosphate [cytosol]
   Genes: ECSP_3027 and ECSP_3028 and ECSP_3026

129. D-glucose transport via PEP:Pyr PTS (periplasm) (GLCptspp)
   D-Glucose [periplasm] + Phosphoenolpyruvate [cytosol] → Pyruvate [cytosol] + D-Glucose 6-phosphate [cytosol]
   Genes: (ECSP_3365 and ECSP_2185 and ECSP_3363 and ECSP_3364) or (ECSP_3365 and ECSP_1402 and ECSP_3363 and ECSP_3364) or (ECSP_2390 and ECSP_2391 and ECSP_2392 and ECSP_3363 and ECSP_3364)

130. D-glucose transport in via proton symport (periplasm) (GLCt2pp)
   H+ [periplasm] + D-Glucose [periplasm] → D-Glucose [cytosol] + H+ [cytosol]
   Genes: ECSP_3914

131. L-glutamine transport via ABC system (periplasm) (GLNabcpp), EC 3.6.3.21
   H2O [cytosol] + L-Glutamine [periplasm] + ATP [cytosol] → H+ [cytosol] + L-Glutamine [cytosol] + ADP [cytosol] + Phosphate [cytosol]
   Genes: ECSP_0908 and ECSP_0907 and ECSP_0906

132. L-glutamate transport via ABC system (periplasm) (GLUabcpp), EC 3.6.3.21
   H2O [cytosol] + L-Glutamate [periplasm] + ATP [cytosol] → L-Glutamate [cytosol] + ADP [cytosol] + Phosphate [cytosol] + H+ [cytosol]
   Genes: ECSP_0707 and ECSP_0706 and ECSP_0705 and ECSP_0704

133. 4-aminobutyrate/glutamate antiport (periplasm) (GLUABUTt7pp)
   L-Glutamate [periplasm] + 4-Aminobutanoate [cytosol] ⇌ L-Glutamate [cytosol] + 4-Aminobutanoate [periplasm]
   Genes: ECSP_1977

134. 4-aminobutyrate transport in via proton symport (periplasm) (ABUTt2pp)
   H+ [periplasm] + 4-Aminobutanoate [periplasm] → 4-Aminobutanoate [cytosol] + H+ [cytosol]
   Genes: ECSP_3608

135. L-glutamate transport via proton symport, reversible (periplasm) (GLUt2rpp)
   H+ [periplasm] + L-Glutamate [periplasm] ⇌ L-Glutamate [cytosol] + H+ [cytosol]
   Genes: ECSP_5174

136. Na+/glutamate symport (periplasm) (GLUt4pp)
   Sodium [periplasm] + L-Glutamate [periplasm] → Sodium [cytosol] + L-Glutamate [cytosol]
   Genes: ECSP_4648

137. Glyceraldehyde facilitated diffusion (periplasm) (GLYALDtpp)
   D-Glyceraldehyde [periplasm] ⇌ D-Glyceraldehyde [cytosol]
   Genes: ECSP_4990

138. Glycine betaine transport via ABC system (periplasm) (GLYBabcpp)
   ATP [cytosol] + Glycine betaine [periplasm] + H2O [cytosol] → ADP [cytosol] + H+ [cytosol] + Glycine betaine [cytosol] + Phosphate [cytosol]
   Genes: ECSP_3000 and ECSP_3001 and ECSP_3002 and ECSP_3003

139. Glycine betaine transport via proton symport (periplasm) (GLYBt2pp)
   H+ [periplasm] + Glycine betaine [periplasm] → H+ [cytosol] + Glycine betaine [cytosol]
   Genes: ECSP_2373 or ECSP_5210

140. Sn-Glycerol 2-phosphate transport via ABC system (periplasm) (GLYC2Pabcpp)
   H2O [cytosol] + ATP [cytosol] + Glycerol 2-phosphate [periplasm] → ADP [cytosol] + Glycerol 2-phosphate [cytosol] + Phosphate [cytosol] + H+ [cytosol]
   Genes: ECSP_4404 and ECSP_4405 and ECSP_4402 and ECSP_4403

141. Sn-Glycerol 3-phosphate transport via ABC system (periplasm) (GLYC3Pabcpp), EC 3.6.3.20
   H2O [cytosol] + Glycerol 3-phosphate [periplasm] + ATP [cytosol] → ADP [cytosol] + H+ [cytosol] + Glycerol 3-phosphate [cytosol] + Phosphate [cytosol]
   Genes: ECSP_4404 and ECSP_4405 and ECSP_4402 and ECSP_4403

142. Glycerol-3-phosphate : phosphate antiporter (periplasm) (GLYC3Pt6pp)
   Glycerol 3-phosphate [periplasm] + Phosphate [cytosol] → Phosphate [periplasm] + Glycerol 3-phosphate [cytosol]
   Genes: ECSP_3115

143. D-glycerate transport via proton symport, reversible (periplasm) (GLYCAt2rpp)
   (R)-Glycerate [periplasm] + H+ [periplasm] ⇌ (R)-Glycerate [cytosol] + H+ [cytosol]
   Genes: ECSP_3741 or ECSP_4098

144. Glycolate transport via proton symport, reversible (periplasm) (GLYCLTt2rpp)
   H+ [periplasm] + Glycolate [periplasm] ⇌ Glycolate [cytosol] + H+ [cytosol]
   Genes: ECSP_4600

145. Glycolate transport via sodium symport (periplasm) (GLYCLTt4pp)
   Sodium [periplasm] + Glycolate [periplasm] → Sodium [cytosol] + Glycolate [cytosol]
   Genes: ECSP_5164

146. Glycerol transport via channel (periplasm) (GLYCtpp)
   Glycerol [cytosol] ⇌ Glycerol [periplasm]
   Genes: ECSP_4990 (can also be spontaneous)

147. Glycine transport in via proton symport (periplasm) (GLYt2pp)
   H+ [periplasm] + Glycine [periplasm] → Glycine [cytosol] + H+ [cytosol]
   Genes: ECSP_5310 or ECSP_2373

148. GLYt2rpp
   H+ [periplasm] + Glycine [periplasm] ⇌ H+ [cytosol] + Glycine [cytosol]

149. Glycine transport in via sodium symport (periplasm) (GLYt4pp)
   Glycine [periplasm] + Sodium [periplasm] → Glycine [cytosol] + Sodium [cytosol]
   Genes: ECSP_0007

150. Guanosine transport in via proton symport (periplasm) (GSNt2pp)
   Guanosine [periplasm] + H+ [periplasm] → H+ [cytosol] + Guanosine [cytosol]
   Genes: ECSP_3936

151. Guanine transport in via proton symport (periplasm) (GUAt2pp)
   Guanine [periplasm] + H+ [periplasm] → H+ [cytosol] + Guanine [cytosol]
   Genes: ECSP_4649

152. Guanine transport via diffusion (periplasm) (GUAtpp)
   Guanine [periplasm] ⇌ Guanine [cytosol]

153. H2O transport via diffusion (periplasm) (H2Otpp)
   H2O [periplasm] ⇌ H2O [cytosol]
   Genes: ECSP_0980 (can also be spontaneous)

154. H2s transport (periplasm) (H2St1pp)
   Hydrogen sulfide [cytosol] → Hydrogen sulfide [periplasm]
   Genes: none (spontaneous)

155. Hydrogen transport diffusion (periplasm) (H2tpp)
   H2 [periplasm] ⇌ H2 [cytosol]
   Genes: none (spontaneous)

156. 3-hydroxycinnamic acid transport via proton symport, reversible (periplasm) (HCINNMt2rpp)
   3-hydroxycinnamic acid [periplasm] + H+ [periplasm] ⇌ 3-hydroxycinnamic acid [cytosol] + H+ [cytosol]
   Genes: ECSP_0417

157. L-histidine transport via ABC system (periplasm) (HISabcpp), EC 3.6.3.21
   ATP [cytosol] + L-Histidine [periplasm] + H2O [cytosol] → L-Histidine [cytosol] + H+ [cytosol] + ADP [cytosol] + Phosphate [cytosol]
   Genes: ECSP_3184 and ECSP_3182 and ECSP_3181 and ECSP_3183

158. L-histidine reversible transport via proton symport (periplasm) (HISt2rpp)
   H+ [periplasm] + L-Histidine [periplasm] ⇌ L-Histidine [cytosol] + H+ [cytosol]
   Genes: ECSP_0113

159. L-homoserineserine efflux via proton symport (HOMt2pp)
   H+ [periplasm] + L-Homoserine [cytosol] → L-Homoserine [periplasm] + H+ [cytosol]
   Genes: ECSP_0911 or ECSP_4879

160. 3-(3-hydroxyphenyl)propionate transport via proton symport, reversible (periplasm) (HPPPNt2rpp)
   3-(3-hydroxy-phenyl)propionate [periplasm] + H+ [periplasm] ⇌ H+ [cytosol] + 3-(3-hydroxy-phenyl)propionate [cytosol]
   Genes: ECSP_0417

161. Hypoxanthine transport (periplasm) (HYXNtpp)
   Hypoxanthine [periplasm] ⇌ Hypoxanthine [cytosol]

162. L-isoleucine transport via ABC system (periplasm) (ILEabcpp)
   H2O [cytosol] + ATP [cytosol] + L-Isoleucine [periplasm] → H+ [cytosol] + Phosphate [cytosol] + ADP [cytosol] + L-Isoleucine [cytosol]
   Genes: ECSP_4407 and ECSP_4408 and ECSP_4410 and ECSP_4416 and ECSP_4409

163. L-isoleucine reversible transport via proton symport (periplasm) (ILEt2rpp)
   L-Isoleucine [periplasm] + H+ [periplasm] ⇌ L-Isoleucine [cytosol] + H+ [cytosol]
   Genes: ECSP_0465

164. Na+/myo-inositol symporter (periplasm) (INOSTt4pp)
   Sodium [periplasm] + myo-Inositol [periplasm] → myo-Inositol [cytosol] + Sodium [cytosol]
   Genes: ECSP_4731

165. Inosine transport in via proton symport (periplasm) (INSt2pp)
   H+ [periplasm] + Inosine [periplasm] → H+ [cytosol] + Inosine [cytosol]
   Genes: ECSP_3936

166. Isethionate transport via ABC system (periplasm) (ISETACabcpp)
   H2O [cytosol] + Isethionic acid [periplasm] + ATP [cytosol] → H+ [cytosol] + Isethionic acid [cytosol] + ADP [cytosol] + Phosphate [cytosol]
   Genes: (ECSP_0428 and ECSP_0429 and ECSP_0430) or (ECSP_1041 and ECSP_1038 and ECSP_1039)

167. KDO(2)-lipid IV A transport via ABC system (periplasm) (K2L4Aabcpp)
   H2O [cytosol] + ATP [cytosol] + KDO(2)-lipid IV(A) [cytosol] → H+ [cytosol] + KDO(2)-lipid IV(A) [periplasm] + ADP [cytosol] + Phosphate [cytosol]
   Genes: ECSP_1018